One carbon pool by folate in Dehalococcoidia bacterium UBA2158
Subsystem of 1948480.0 (lanl/friendlyNets), a genome-scale metabolic model of Dehalococcoidia bacterium UBA2158. It holds 4 reactions and 1 gene.
The model file names no subsystems; reactions are grouped by the subsystem or pathway that their identifiers have in BiGG, VMH, KEGG or MetaCyc, so a group may be only a fragment of its pathway.

1. S-Aminomethyldihydrolipoylprotein:(6S)-tetrahydrofolate aminomethyltransferase (ammonia-forming), EC 2.1.2.10
   5-10-Methenyltetrahydrofolate + H2O ⇌ 5-Formyltetrahydrofolate + H+  (cytosol)
   Genes: MCZ7577277.1

2. Dihydrofolate:NADP+ oxidoreductase, EC 1.5.1.3
   Folate + NADPH + H+ → NADP + Dihydrofolate  (cytosol)

3. 5,6,7,8-Tetrahydrofolate:NADP+ oxidoreductase, EC 1.5.1.3
   NADPH + H+ + Dihydrofolate → NADP + Tetrahydrofolate  (cytosol)

4. Formate:tetrahydrofolate ligase (ADP-forming), EC 6.3.4.3
   ATP + Formate + Tetrahydrofolate → ADP + Phosphate + 10-Formyltetrahydrofolate  (cytosol)